D-Alanine metabolism in Leuconostoc carnosum (strain JB16)
Subsystem of Path2Models BMID000000142592, a genome-scale metabolic model of Leuconostoc carnosum (strain JB16). It holds 3 reactions and 5 genes.
The model assigns no subsystems; reactions are grouped by the KEGG pathway of their KEGG reaction, so a group may be only a fragment of its pathway. Arrows are two-way because the pipeline did not curate directions.

1. D-alanine:D-alanine ligase (ADP-forming) (MNXR614_i), EC 6.3.2.4
   H(+) + D-alanyl-D-alanine + ADP + phosphate <-> 2 D-alanine zwitterion + ATP  (intracellular)
   Genes: C270_06950

2. alanine racemase (MNXR626_i), EC 5.1.1.1
   D-alanine zwitterion <-> L-alanine zwitterion  (intracellular)
   Genes: C270_00390 or C270_06885

3. D-Alanine:poly(ribitol phosphate) ligase (AMP-forming) (MNXR6700_i), EC 6.1.1.13
   H(+) + diphosphate(3-) + AMP + O-D-alanyl-poly(ribitol phosphate) <-> D-alanine zwitterion + poly(ribitol phosphate) + ATP  (intracellular)
   Genes: C270_02510 or C270_02520

Genes: C270_06950, C270_00390, C270_06885, C270_02510, C270_02520